364317.0 (lanl/friendlyNets): Methane metabolism
Organism: Verminephrobacter eiseniae
6 reactions and 5 genes.
The model file names no subsystems; reactions are grouped by the subsystem or pathway that their identifiers have in BiGG, VMH, KEGG or MetaCyc, so a group may be only a fragment of its pathway.

1. D-Fructose-1,6-bisphosphate 1-phosphohydrolase, EC 3.1.3.11
   H2O + D-fructose-1,6-bisphosphate → D-fructose-6-phosphate + Phosphate  (cytosol)
   Genes: WP_011808932.1

2. D-fructose-1,6-bisphosphate D-glyceraldehyde-3-phosphate-lyase (glycerone-phosphate-forming), EC 4.1.2.13
   D-fructose-1,6-bisphosphate ⇌ Glycerone-phosphate + Glyceraldehyde3-phosphate  (cytosol)
   Genes: WP_265299621.1

3. methanol:NAD+ oxidoreductase, EC 1.1.1.244
   Methanol + NAD → NADH + Formaldehyde + H+  (cytosol)

4. S-(hydroxymethyl)glutathione synthase, EC 4.4.1.22
   GSH + Formaldehyde ⇌ S-(Hydroxymethyl)glutathione  (cytosol)
   Genes: WP_011811716.1

5. S-(hydroxymethyl)glutathione dehydrogenase, EC 1.-.-.-, 1.1.1.284
   S-(Hydroxymethyl)glutathione + NAD ⇌ S-Formylglutathione + NADH + H+  (cytosol)
   Genes: WP_265298869.1

6. S-Formylglutathione hydrolase, EC 3.1.2.12
   H2O + S-Formylglutathione ⇌ GSH + Formate + H+  (cytosol)
   Genes: WP_265302236.1

Genes: WP_265298869.1, WP_011808932.1, WP_265299621.1, WP_011811716.1, WP_265302236.1